tetracenomycin C biosynthesis in an organism or community that the file does not name
Subsystem of miBC2022_Adlercreutzia_agrestimuris_DSM109821-draft (thh32/MiMiC2), a genome-scale metabolic model of an organism or community that the file does not name. It holds 3 reactions and 2 genes.

1. malonyl-CoA carboxy-lyase (acetyl-CoA-forming), EC 4.1.1.9
   H+ + Malonyl-CoA → CO2 + Acetyl-CoA  (cytosol)
   Genes: NODE_3_length_287758_cov_510.490171_36394_37629
   KEGG R00233; MetaNetX MNXR101412

2. Methylmalonyl-CoA carboxy-lyase, EC 4.1.1.9
   Methylmalonyl-CoA → CO2 + Propionyl-CoA  (cytosol)
   Genes: NODE_3_length_287758_cov_510.490171_36394_37629
   KEGG R05373; MetaNetX MNXR109524

3. methylmalonyl-CoA carboxy-lyase, EC 4.1.1.9
   H+ + L-methylmalonyl-CoA → CO2 + Propionyl-CoA  (cytosol)
   Genes: NODE_2_length_567955_cov_523.335866_91418_93265 or NODE_3_length_287758_cov_510.490171_36394_37629

Genes: NODE_3_length_287758_cov_510.490171_36394_37629, NODE_2_length_567955_cov_523.335866_91418_93265